GintestinalisAssemblageAWB (maureencarey/paradigm): Nucleotide Metabolism
Organism: an organism or community that the file does not name
3 reactions and 4 genes.
The model file names no subsystems; reactions are grouped by the subsystem or pathway that their identifiers have in BiGG, VMH, KEGG or MetaCyc, so a group may be only a fragment of its pathway.

1. Adenylate kinase (Inorganic triphosphate) (ADK2), EC 2.7.4.3
   AMP + Inorganic triphosphate -> ADP + Diphosphate  (cytosol)
   Genes: GL50803_28234-t26_1-p1

2. 5-Methylcytosine aminohydrolase (MCSNAH), EC 3.5.4.1
   5-Methylcytosine + H2O + H+ -> Ammonium + Thymine  (cytosol)
   Genes: GL50803_2486-t26_1-p1

3. CTP synthase  NH3 (CTPS1), EC 6.3.4.2
   ATP + Ammonium + UTP -> ADP + CTP + 2 H+ + Phosphate  (cytosol)
   Genes: GL50803_17587-t26_1-p1 or GL50803_4507-t26_1-p1